Cardiolipin Biosynthesis CL(18:1(9Z)/18:2(9Z,12Z)/22:6(4Z,7Z,10Z,13Z,16Z,19Z)/22:6(4Z,7Z,10Z,13Z,16Z,19Z)) (SMP0029129, PW030006)

Organism: Homo sapiens
Category: Metabolic

Reactions and transport
1. NADH + Dihydroxyacetone phosphate + Hydrogen Ion => NAD + Glycerol 3-phosphate; catalysed by Glycerol-3-phosphate dehydrogenase [NAD(+)], cytoplasmic (GPD1)
2. Oleoyl-CoA + Glycerol 3-phosphate => Coenzyme A + LPA(18:1(9Z)/0:0); catalysed by Glycerol-3-phosphate acyltransferase 1, mitochondrial (GPAM)
3. Linoleoyl-CoA + LPA(18:1(9Z)/0:0) => Coenzyme A + PA(18:1(9Z)/18:2(9Z,12Z)); catalysed by 1-acyl-sn-glycerol-3-phosphate acyltransferase epsilon (AGPAT5)
4. Cytidine triphosphate + PA(18:1(9Z)/18:2(9Z,12Z)) => CDP-DG(18:1(9Z)/18:2(9Z,12Z)) + Pyrophosphate; catalysed by Phosphatidate cytidylyltransferase 2 (CDS2); EC 2.7.7.41
5. CDP-DG(18:1(9Z)/18:2(9Z,12Z)) + Glycerol 3-phosphate => Cytidine monophosphate + PGP(18:1(9Z)/18:2(9Z,12Z)); catalysed by CDP-diacylglycerol--glycerol-3-phosphate 3-phosphatidyltransferase, mitochondrial (PGS1); EC 2.7.8.5
6. Water + PGP(18:1(9Z)/18:2(9Z,12Z)) => PG(18:1(9Z)/18:2(9Z,12Z)) + Phosphate; catalysed by Phosphatidylglycerophosphatase and protein-tyrosine phosphatase 1 (PTPMT1)
7. PG(18:1(9Z)/18:2(9Z,12Z)) + CDP-DG(22:6(4Z,7Z,10Z,13Z,16Z,19Z)/22:6(4Z,7Z,10Z,13Z,16Z,19Z)) => Cytidine monophosphate + CL(18:1(9Z)/18:2(9Z,12Z)/22:6(4Z,7Z,10Z,13Z,16Z,19Z)/22:6(4Z,7Z,10Z,13Z,16Z,19Z)); catalysed by Cardiolipin synthase (CRLS1)

Linked pathways
Glycolysis via Dihydroxyacetone phosphate

Proteins
Phosphatidate cytidylyltransferase 2 (CDS2, O95674); Cardiolipin synthase (CRLS1, Q9UJA2); CDP-diacylglycerol--glycerol-3-phosphate 3-phosphatidyltransferase, mitochondrial (PGS1, Q32NB8); Glycerol-3-phosphate acyltransferase 1, mitochondrial (GPAM, Q9HCL2); Glycerol-3-phosphate dehydrogenase [NAD(+)], cytoplasmic (GPD1, P21695); Phosphatidylglycerophosphatase and protein-tyrosine phosphatase 1 (PTPMT1, Q8WUK0); 1-acyl-sn-glycerol-3-phosphate acyltransferase epsilon (AGPAT5, Q9NUQ2)

Metabolites
CDP-DG(18:1(9Z)/18:2(9Z,12Z)); CDP-DG(22:6(4Z,7Z,10Z,13Z,16Z,19Z)/22:6(4Z,7Z,10Z,13Z,16Z,19Z)); CL(18:1(9Z)/18:2(9Z,12Z)/22:6(4Z,7Z,10Z,13Z,16Z,19Z)/22:6(4Z,7Z,10Z,13Z,16Z,19Z)); Coenzyme A; Cytidine monophosphate; Cytidine triphosphate; Dihydroxyacetone phosphate; Glycerol 3-phosphate; Hydrogen Ion; LPA(18:1(9Z)/0:0); Linoleoyl-CoA; NAD; NADH; Oleoyl-CoA; PA(18:1(9Z)/18:2(9Z,12Z)); PG(18:1(9Z)/18:2(9Z,12Z)); PGP(18:1(9Z)/18:2(9Z,12Z)); Phosphate; Pyrophosphate; Water

Summary
Cardiolipin (CL) is an important component of the inner mitochondrial membrane where it constitutes about 20% of the total lipid composition. It is essential for the optimal function of numerous enzymes that are involved in mitochondrial energy metabolism. (Wikipedia) Cardiolipin biosynthesis occurs mainly in the mitochondria, but there also exists an alternative synthesis route for CDP-diacylglycerol that takes place in the endoplasmic reticulum. This second route may supplement this pathway. All membrane-localized enzymes are coloured dark green in the image. First, dihydroxyacetone phosphate (or glycerone phosphate) from glycolysis is used by the cytosolic enzyme glycerol-3-phosphate dehydrogenase [NAD(+)] to synthesize sn-glycerol 3-phosphate. Second, the mitochondrial outer membrane enzyme glycerol-3-phosphate acyltransferase esterifies an acyl-group to the sn-1 position of sn-glycerol 3-phosphate to form 1-acyl-sn-glycerol 3-phosphate (lysophosphatidic acid or LPA). Third, the enzyme 1-acyl-sn-glycerol-3-phosphate acyltransferase converts LPA into phosphatidic acid (PA or 1,2-diacyl-sn-glycerol 3-phosphate) by esterifying an acyl-group to the sn-2 position of the glycerol backbone. PA is then transferred to the inner mitochondrial membrane to continue cardiolipin synthesis. Fourth, magnesium-dependent phosphatidate cytidylyltransferase catalyzes the conversion of PA into CDP-diacylglycerol. Fifth, CDP-diacylglycerol--glycerol-3-phosphate 3-phosphatidyltransferase synthesizes phosphatidylglycerophosphate (PGP). Sixth, phosphatidylglycerophosphatase and protein-tyrosine phosphatase dephosphorylates PGP to form phosphatidylglycerol (PG). Last, cardiolipin synthase catalyzes the synthesis of cardiolipin by transferring a phosphatidyl group from a second CDP-diacylglycerol to PG. It requires a divalent metal cation cofactor.

References
PMID 16678169, PMID 21173190, PMID 22409430, PMID 18238778, PMID 16460752, PMID 24549054, PMID 7772607, PMID 14702039, PMID 17974005